A KEGG organism pathway
Organism: Anaerococcus vaginalis (Prokaryotes > Bacteria > other Bacillota > Anaerococcus)
Derived from the reference map by orthology, which does not show that the pathway is active here.

Reaction sequence 1 (genes listed for only part of it)
(1) Oxaloacetate + Acetyl-CoA => Citrate. Citrate + CoA <=> Acetyl-CoA + H2O + Oxaloacetate (R00351, EC 2.3.3.5). Catalysed by 2-methylcitrate synthase: I6H45_07455.
(2) Citrate => Isocitrate. Reaction R01325 then R01900 or R01324. No gene is listed for this step.
(3) Isocitrate => 2-Oxoglutarate. Isocitrate + NAD+ <=> 2-Oxoglutarate + CO2 + NADH + H+ (R00709, EC 1.1.1.41). Catalysed by isocitrate dehydrogenase (NAD+): I6H45_07460.

Further reactions
- Pyruvate => Acetyl-CoA. 2 Reduced ferredoxin + Acetyl-CoA + CO2 + 2 H+ <=> 2 Oxidized ferredoxin + Pyruvate + CoA (R01196, EC 1.2.7.1). Catalysed by pyruvate-ferredoxin/flavodoxin oxidoreductase: nifJ (I6H45_01130), nifJ (I6H45_05385).
- Pyruvate => Acetyl-CoA. Pyruvate + CoA + Oxidized flavodoxin <=> Acetyl-CoA + CO2 + Reduced flavodoxin (R10866, EC 1.2.8.1). Catalysed by pyruvate-ferredoxin/flavodoxin oxidoreductase: nifJ.

Name of this pathway: 2-Oxocarboxylic acid metabolism - Anaerococcus vaginalis
KEGG pathway avg01210
Class: Pathway map

Modules complete in this genome
- Citrate cycle, first carbon oxidation, oxaloacetate => 2-oxoglutarate (M00010)
- Pyruvate oxidation, pyruvate => acetyl-CoA (M00307)
